TCA cycle in Kocuria palustris MU14 1
Subsystem of EMBL GEMs Kocuria palustris MU14 1, a genome-scale metabolic model of Kocuria palustris MU14 1. It holds 3 reactions and 5 genes.
The model file names no subsystems; reactions are grouped by the subsystem or pathway that their identifiers have in BiGG, VMH, KEGG or MetaCyc, so a group may be only a fragment of its pathway.

1. Pyruvate carboxylase, EC 6.4.1.1
   ATP + Bicarbonate + Pyruvate => ADP + H+ + Oxaloacetate + Phosphate  (cytosol)
   Genes: WP_006214889.1 or WP_053447566.1

2. Pyruvate dehydrogenase (dihydrolipoamide dehydrogenase) reversible, EC 1.8.1.4
   NAD+ + Dihydrolipoamide => H+ + NADH + Lipoamide  (cytosol)
   Genes: lpdA or (WP_081609472.1 and WP_082331102.1)

3. Oxoglutarate dehydrogenase (lipoamide), EC 1.2.4.2
   2-Oxoglutarate + H+ + Lipoamide <=> CO2 + S Succinyldihydrolipoamide  (cytosol)